One subsystem of Gut microbiome atlas model msp_0136, a genome-scale metabolic model of Prevotella sp. P4-51 & PA-67 & P5-64 & P5-108 & CAG:474 (metagenomic species pangenome msp_0136): 16 reactions.
The model file names no subsystems; reactions are grouped by the subsystem or pathway that their identifiers have in BiGG, VMH, KEGG or MetaCyc, so a group may be only a fragment of its pathway.

- 2 NAD + CoA + Mevalonic acid ⇌ 2 NADH + 2 H+ + HMG-CoA in the cytosol. (R)-Mevalonate:NAD+ oxidoreductase (CoA-acetylating) (EC 1.1.1.88), no gene assigned.
- ATP + 5-phosphomevalonate ⇌ ADP + 5-diphosphomevalonate in the cytosol. ATP:(R)-5-phosphomevalonate phosphotransferase (EC 2.7.4.2), no gene assigned.
- ATP + 5-diphosphomevalonate → ADP + Phosphate + CO2 + Isopentenyldiphosphate in the cytosol. ATP:(R)-5-diphosphomevalonate carboxy-lyase (dehydrating) (EC 4.1.1.33), no gene assigned.
- Isopentenyldiphosphate ⇌ DMAPP in the cytosol. Isopentenyl-diphosphate delta3-delta2-isomerase (EC 5.3.3.2), no gene assigned.
- Isopentenyldiphosphate + DMAPP → PPi + Geranyldiphosphate in the cytosol. Dimethylallyl-diphosphate:isopentenyl-diphosphate (EC 2.5.1.1, 2.5.1.10, 2.5.1.29), no gene assigned.
- Isopentenyldiphosphate + Geranyldiphosphate → PPi + Farnesyldiphosphate in the cytosol. Geranyl-diphosphate:isopentenyl-diphosphate geranyltrans-transferase (EC 2.5.1.1, 2.5.1.10, 2.5.1.29), no gene assigned.
- Isopentenyldiphosphate + Farnesyldiphosphate → PPi + Geranylgeranyl diphosphate in the cytosol. trans,trans-Farnesyl-diphosphate:isopentenyl-diphosphate (EC 2.5.1.29), no gene assigned.
- 3 Isopentenyldiphosphate + Farnesyldiphosphate → 3 PPi + all-trans-Hexaprenyl diphosphate in the cytosol. Hexaprenyl-pyrophosphate-synthase (EC 2.5.1.83), no gene assigned.
- 7 Isopentenyldiphosphate + trans,trans,cis-Geranylgeranyl diphosphate → 7 PPi + Bactoprenyl diphosphate in the cytosol. di-trans,poly-cis-Decaprenyl-diphosphate:isopentenyl-diphosphate (EC 2.5.1.31), no gene assigned.
- CTP + 2-C-methyl-D-erythritol4-phosphate ⇌ PPi + 4--cytidine5-diphospho-2-C-methyl-D-erythritol in the cytosol. CTP: 2-C-Methyl-D-erythritol 4-phosphate cytidylyltransferase (EC 2.7.7.60), no gene assigned.
- ATP + 4--cytidine5-diphospho-2-C-methyl-D-erythritol ⇌ ADP + 2-phospho-4--cytidine5-diphospho-2-C-methyl-D-erythritol in the cytosol. ATP: 4-(Cytidine 5'-diphospho)-2-C-methyl-D-erythritol (EC 2.7.1.148), no gene assigned.
- CMP + 2-C-methyl-D-erythritol2-4-cyclodiphosphate → 2-phospho-4--cytidine5-diphospho-2-C-methyl-D-erythritol in the cytosol. 2-Phospho-4-(cytidine 5'-diphospho)-2-C-methyl-D-erythritol (EC 4.6.1.12), no gene assigned.
- NADP + 2-C-methyl-D-erythritol4-phosphate ⇌ NADPH + H+ + 1-deoxy-D-xylulose5-phosphate in the cytosol. 1-Deoxy-D-xylulose-5-phosphate isomeroreductase (EC 1.1.1.267), no gene assigned.
- 2-C-methyl-D-erythritol2-4-cyclodiphosphate + 2 Reducedferredoxin ⇌ H2O + 1-Hydroxy-2-methyl-2-butenyl 4-diphosphate + 2 Oxidizedferredoxin in the cytosol. (E)-4-hydroxy-3-methylbut-2-en-1-yl-diphosphate:oxidized ferredoxinoxidoreductase (hydrating) (EC 1.17.7.1), no gene assigned.
- NADPH + H+ + 1-Hydroxy-2-methyl-2-butenyl 4-diphosphate → H2O + NADP + Isopentenyldiphosphate in the cytosol. isopentenyl-diphosphate:NAD(P)+ oxidoreductase (EC 1.17.1.2), no gene assigned.
- NADH + H+ + 1-Hydroxy-2-methyl-2-butenyl 4-diphosphate → H2O + NAD + DMAPP in the cytosol. 1-hydroxy-2-methyl-2-(E)-butenyl 4-diphosphate reductase (dmpp) (EC 1.17.1.2), no gene assigned.

Subsystem: Terpenoid backbone biosynthesis